Threonine and Lysine Metabolism in an organism or community that the file does not name
Subsystem of E. coli iJR904 (bioasp/meneco-pp), a genome-scale metabolic model of an organism or community that the file does not name. It holds 12 reactions.
The model file names no subsystems; reactions are grouped by the subsystem or pathway that their identifiers have in BiGG, VMH, KEGG or MetaCyc, so a group may be only a fragment of its pathway.

reaction | equation | compartment | EC | gene rule | PMID
ASPK: Aspartate kinase | asp-L + ATP C10H12N5O13P3 ⇌ ADP C10H12N5O10P2 + 4-Phospho-L-aspartate | cytosol | 2.7.2.4 | - | -
ASAD: Aspartate-semialdehyde dehydrogenase | L-Aspartate 4-semialdehyde + Nicotinamide adenine dinucleotide phosphate + Phosphate ⇌ H+ + Nicotinamide adenine dinucleotide phosphate - reduced + 4-Phospho-L-aspartate | cytosol | 1.2.1.11 | - | -
HSDy: Homoserine dehydrogenase (NADPH) | hom-L + Nicotinamide adenine dinucleotide phosphate ⇌ H+ + Nicotinamide adenine dinucleotide phosphate - reduced + L-Aspartate 4-semialdehyde | cytosol | 1.1.1.3 | - | -
DHDPS: Dihydrodipicolinate synthase | L-Aspartate 4-semialdehyde + Pyruvate → 2,3-Dihydrodipicolinate + H+ + 2 H2O | cytosol | - | - | -
DHDPRy: Dihydrodipicolinate reductase (NADPH) | 2,3-Dihydrodipicolinate + H+ + Nicotinamide adenine dinucleotide phosphate - reduced → Nicotinamide adenine dinucleotide phosphate + 2,3,4,5-Tetrahydrodipicolinate | cytosol | 1.3.1.26 | - | -
THDPS: Tetrahydrodipicolinate succinylase | H2O + Succinyl-CoA + 2,3,4,5-Tetrahydrodipicolinate → N-Succinyl-2-L-amino-6-oxoheptanedioate + Coenzyme A | cytosol | 2.3.1.117 | - | -
SDPTA: Succinyldiaminopimelate transaminase | 2-Oxoglutarate + N-Succinyl-LL-2,6-diaminoheptanedioate ⇌ glu-L + N-Succinyl-2-L-amino-6-oxoheptanedioate | cytosol | 2.6.1.17 | - | -
SDPDS: Succinyl-diaminopimelate desuccinylase | H2O + N-Succinyl-LL-2,6-diaminoheptanedioate → Succinate + 26dap-LL | cytosol | 3.5.1.18 | - | -
DAPE: Diaminopimelate epimerase | 26dap-LL ⇌ Meso-2,6-Diaminoheptanedioate | cytosol | 5.1.1.7 | - | -
DAPDC: Diaminopimelate decarboxylase | Meso-2,6-Diaminoheptanedioate + H+ → CO2 + lys-L | cytosol | 4.1.1.20 | - | -
LYSDC: Lysine decarboxylase | H+ + lys-L → CO2 + 1,5-Diaminopentane | cytosol | 4.1.1.18 | - | -
THRS: Threonine synthase | H2O + O-Phospho-L-homoserine → thr-L + Phosphate | cytosol | 4.2.3.1 | - | -